One subsystem of AGORA2 Enterococcus faecium EnGen0305, a genome-scale metabolic model of Enterococcus faecium EnGen0305, version 2.01: 3 reactions and 5 genes.

1. Biotin-amide amidohydrolase
   Biotin amide + H2O <-> Biotin + Ammonium  (cytosol)
   Genes: UK3_RS10040

2. biotin-carboxyl-carrier-protein:carbon-dioxide ligase (ADP-forming)
   Holocarboxylase (biotin covalent bound to Lys residue of apoC) + ATP + Bicarbonate -> ADP + Carboxybiotin-carboxyl-carrier protein + H+ + phosphate  (cytosol)
   Genes: (UK3_RS13910 and UK3_RS13900 and unknown gene and UK3_RS13615) or WP_033615995.1

3. Biotinidase (Biotin), EC 3.5.1.12
   Biocytin + H2O -> Biotin + L-lysine  (cytosol)
   Genes: UK3_RS10040

Subsystem: Biotin metabolism